A KEGG organism pathway
Organism: Treponema pallidum subsp. pallidum Sea 81-4 (Prokaryotes > Bacteria > Spirochaetota > Treponema)
The steps and any description are KEGG's general ones. This genome's genes are matched to them by orthology.
Only part of this genome's gene assignments is listed here.

Reactions:
Pyruvate <=> Acetyl-CoA. 2 Reduced ferredoxin + Acetyl-CoA + CO2 + 2 H+ <=> 2 Oxidized ferredoxin + Pyruvate + CoA (R01196, EC 1.2.7.1). Catalysed by pyruvate-ferredoxin/flavodoxin oxidoreductase: TPSea814_000939.
Oxaloacetate => Phosphoenolpyruvate. GTP + Oxaloacetate <=> GDP + Phosphoenolpyruvate + CO2 (R00431, EC 4.1.1.32). Catalysed by phosphoenolpyruvate carboxykinase (GTP): TPSea814_000122.
Oxaloacetate => Phosphoenolpyruvate. ITP + Oxaloacetate <=> IDP + Phosphoenolpyruvate + CO2 (R00726, EC 4.1.1.32). Catalysed by phosphoenolpyruvate carboxykinase (GTP): TPSea814_000122.

Name of this pathway: Citrate cycle (TCA cycle) - Treponema pallidum subsp. pallidum Sea 81-4
KEGG pathway tpas00020
Class: Metabolism > Carbohydrate metabolism

Modules complete in this genome:
Pyruvate oxidation, pyruvate => acetyl-CoA (M00307)
